A KEGG organism pathway
Organism: Pterocles gutturalis (yellow-throated sandgrouse) (Eukaryotes > Animals > Birds > other Neoaves) (part 11 of 11)
Genes are placed on KEGG's reference pathway by orthology. The organism may not use every step.

Further reactions:
- 21-Deoxycortisol <=> 11beta-Hydroxyprogesterone. 21-Deoxycortisol + [Oxidized NADPH---hemoprotein reductase] + H2O <=> 11beta-Hydroxyprogesterone + [Reduced NADPH---hemoprotein reductase] + Oxygen (R04852, EC 1.14.14.19). Catalysed by steroid 17alpha-monooxygenase / 17alpha-hydroxyprogesterone deacetylase: 104461069.
- 5-Hydroxyindoleacetaldehyde <=> 5-Hydroxyindoleacetate. 5-Hydroxyindoleacetaldehyde + NAD+ + H2O <=> 5-Hydroxyindoleacetate + H+ + NADH (R04903, EC 1.2.1.3). Catalysed by aldehyde dehydrogenase (NAD+): 104458026, ALDH2; aldehyde dehydrogenase family 9 member A1: ALDH9A1; aldehyde dehydrogenase family 7 member A1: ALDH7A1.
- 5-Hydroxyindoleacetaldehyde <=> 5-Hydroxyindoleacetate. 5-Hydroxyindoleacetaldehyde + Oxygen + H2O <=> 5-Hydroxyindoleacetate + Hydrogen peroxide (R04904, EC 1.2.3.1). Catalysed by aldehyde oxidase: 104458228, AOX1.
- 5-Hydroxykynurenamine <=> 4,6-Dihydroxyquinoline. 5-Hydroxykynurenamine + H2O + Oxygen <=> 4,6-Dihydroxyquinoline + Ammonia + Hydrogen peroxide + H2O (R04908, EC 1.4.3.4). Catalysed by monoamine oxidase: 104461587, 104468544.
- 5-Hydroxykynurenamine <=> 5-Hydroxykynurenine. 5-Hydroxykynurenamine + CO2 <=> 5-Hydroxykynurenine (R04909, EC 4.1.1.28). Catalysed by aromatic-L-amino-acid/L-tryptophan decarboxylase: DDC.
- Se-Methyl-L-selenocysteine <=> Methaneselenol. Se-Methyl-L-selenocysteine + H2O <=> Pyruvate + Ammonia + Methaneselenol (R09366, EC 4.4.1.1, 4.4.1.13). Catalysed by kynurenine---oxoglutarate transaminase / cysteine-S-conjugate beta-lyase / glutamine---phenylpyruvate transaminase: KYAT3, KYAT1; cystathionine gamma-lyase: CTH.
- L-Selenocystathionine <=> Selenohomocysteine. L-Selenocystathionine + H2O <=> Selenohomocysteine + Ammonia + Pyruvate (R04941, EC 4.4.1.13). Catalysed by kynurenine---oxoglutarate transaminase / cysteine-S-conjugate beta-lyase / glutamine---phenylpyruvate transaminase: KYAT3, KYAT1.
- Selenohomocysteine <=> L-Selenomethionine. Selenohomocysteine + 5-Methyltetrahydropteroyltri-L-glutamate <=> L-Selenomethionine + Tetrahydropteroyltri-L-glutamate (R09365, EC 2.1.1.13). Catalysed by 5-methyltetrahydrofolate--homocysteine methyltransferase: MTR.
- L-Selenomethionine <=> Methaneselenol. L-Selenomethionine + H2O <=> Methaneselenol + Ammonia + 2-Oxobutanoate (R04770, EC 4.4.1.1). Catalysed by cystathionine gamma-lyase: CTH.
- L-Selenomethionine <=> Selenomethionyl-tRNA(Met). ATP + L-Selenomethionine + tRNA(Met) <=> AMP + Diphosphate + Selenomethionyl-tRNA(Met) (R04773, EC 6.1.1.10). Catalysed by methionyl-tRNA synthetase: MARS2 (104460832).
- GA1 <=> GA2. GA1 + H2O <=> GA2 + D-Galactose (R05112, EC 3.2.1.23). Catalysed by beta-galactosidase: GLB1.
- GA2 <=> Lactosylceramide. GA2 + H2O <=> Lactosylceramide + N-Acetyl-D-galactosamine (R03492, EC 3.2.1.52). Catalysed by hexosaminidase: HEXA, HEXB.
- trans-3-Chloroacrylic acid <=> trans-3-Chloroallyl aldehyde. trans-3-Chloroallyl aldehyde + H2O <=> trans-3-Chloroacrylic acid + 2 H+ (R05237, EC 1.2.1.3). Catalysed by aldehyde dehydrogenase (NAD+): 104458026, ALDH2.
- trans-3-Chloroallyl aldehyde <=> trans-3-Chloro-2-propene-1-ol. trans-3-Chloro-2-propene-1-ol + NAD+ <=> trans-3-Chloroallyl aldehyde + NADH + H+ (R05233, EC 1.1.1.1). Catalysed by S-(hydroxymethyl)glutathione dehydrogenase / alcohol dehydrogenase: 104461488.
- cis-3-Chloroacrylic acid <=> cis-3-Chloroallyl aldehyde. cis-3-Chloroallyl aldehyde + H2O <=> cis-3-Chloroacrylic acid + 2 H+ (R05238, EC 1.2.1.3). Catalysed by aldehyde dehydrogenase (NAD+): 104458026, ALDH2.
- cis-3-Chloroallyl aldehyde <=> cis-3-Chloro-2-propene-1-ol. cis-3-Chloro-2-propene-1-ol + NAD+ <=> cis-3-Chloroallyl aldehyde + NADH + H+ (R05234, EC 1.1.1.1). Catalysed by S-(hydroxymethyl)glutathione dehydrogenase / alcohol dehydrogenase: 104461488.
- Chloroacetic acid <=> Chloroacetaldehyde. Chloroacetaldehyde + NAD+ + H2O <=> Chloroacetic acid + NADH + H+ (R05286, EC 1.2.1.3). Catalysed by aldehyde dehydrogenase (NAD+): 104458026, ALDH2.
- cis-2-Chloro-4-carboxymethylenebut-2-en-1,4-olide <=> 2-Chloromaleylacetate. cis-2-Chloro-4-carboxymethylenebut-2-en-1,4-olide + H2O <=> 2-Chloromaleylacetate (R05511, EC 3.1.1.45). Catalysed by carboxymethylenebutenolidase: CMBL, 104468790.
- 1-Phosphatidyl-1D-myo-inositol 3,5-bisphosphate <=> 1-Phosphatidyl-1D-myo-inositol 3-phosphate. ATP + 1-Phosphatidyl-1D-myo-inositol 3-phosphate <=> ADP + 1-Phosphatidyl-1D-myo-inositol 3,5-bisphosphate (R05802, EC 2.7.1.150). Catalysed by 1-phosphatidylinositol-3-phosphate 5-kinase: PIKFYVE (104467452).
- Sialyl-Tn antigen <=> Tn antigen. CMP-N-acetylneuraminate + Tn antigen <=> CMP + Sialyl-Tn antigen (R05911, EC 2.4.3.3). Catalysed by alpha-N-acetylgalactosaminide alpha-2,6-sialyltransferase (sialyltransferase 7A): ST6GALNAC1.
- GD1a <=> GM1b. CMP-N-acetylneuraminate + GM1b <=> CMP + GD1a (R05959, EC 2.4.3.7). Catalysed by N-acetylgalactosaminide alpha-2,6-sialyltransferase (sialyltransferase 7E): ST6GALNAC5 (104460470).
- Forssman antigen <=> Globoside. UDP-N-acetyl-D-galactosamine + Globoside <=> UDP + Forssman antigen (R05965, EC 2.4.1.88). Catalysed by globoside alpha-N-acetylgalactosaminyltransferase: GBGT1.
- Forssman antigen <=> Globoside. H2O + Forssman antigen <=> N-Acetyl-D-galactosamine + Globoside (R05966, EC 3.2.1.49). Catalysed by alpha-N-acetylgalactosaminidase: NAGA (104468446).
- Sialyl-3-paragloboside <=> IV3NeuAc,III3Fuc-nLc4Cer. GDP-L-fucose + Sialyl-3-paragloboside <=> GDP + IV3NeuAc,III3Fuc-nLc4Cer (R06075, EC 2.4.1.65, 2.4.1.-). Catalysed by galactoside 3(4)-fucosyltransferase 3: 104467640; galactoside alpha-1,3-fucosyltransferase 7: FUT7 (104468852).
- Fuc-Lc4Cer <=> Lc4Cer. GDP-L-fucose + Lc4Cer <=> GDP + Fuc-Lc4Cer (R06155, EC 2.4.1.65). Catalysed by galactoside 3(4)-fucosyltransferase 3: 104467640.
- Type IA glycolipid <=> ALeb glycolipid. GDP-L-fucose + Type IA glycolipid <=> GDP + ALeb glycolipid (R06162, EC 2.4.1.65). Catalysed by galactoside 3(4)-fucosyltransferase 3: 104467640.
- 20-HETE <=> Arachidonate. Arachidonate + [Reduced NADPH---hemoprotein reductase] + Oxygen <=> 20-HETE + [Oxidized NADPH---hemoprotein reductase] + H2O (R07041, EC 1.14.14.80). Catalysed by long-chain fatty acid omega-monooxygenase: 104465702.
- 11H-14,15-EETA <=> 15(S)-HPETE. 15(S)-HPETE <=> 11H-14,15-EETA (R07043, EC 1.14.14.1). Catalysed by cytochrome P450 family 2 subfamily C: 104461775, 104467274; cytochrome P450 family 2 subfamily J: 104462916.
- 15(S)-HPETE <=> 15H-11,12-EETA (R07042, EC 1.14.14.1). Catalysed by cytochrome P450 family 2 subfamily C: 104461775, 104467274; cytochrome P450 family 2 subfamily J: 104462916.
- 15H-11,12-EETA <=> 11,12,15-THETA. 15H-11,12-EETA + H2O <=> 11,12,15-THETA (R07044, EC 1.14.14.1). Catalysed by cytochrome P450 family 2 subfamily J: 104462916.
- 11H-14,15-EETA <=> 11,14,15-THETA. 11H-14,15-EETA + H2O <=> 11,14,15-THETA (R07045, EC 1.14.14.1). Catalysed by cytochrome P450 family 2 subfamily J: 104462916.
- 19(S)-HETE <=> Arachidonate. Arachidonate + [Reduced NADPH---hemoprotein reductase] + Oxygen <=> 19(S)-HETE + [Oxidized NADPH---hemoprotein reductase] + H2O (R07046, EC 1.14.14.1, 1.14.14.80). Catalysed by cytochrome P450 family 2 subfamily J: 104462916; long-chain fatty acid omega-monooxygenase: 104465702.
- 9(10)-EpOME <=> Linoleate. Linoleate + Oxygen + NADPH + H+ <=> 9(10)-EpOME + NADP+ + H2O (R07055, EC 1.14.14.1). Catalysed by cytochrome P450 family 2 subfamily C: 104461775, 104467274; cytochrome P450 family 2 subfamily J: 104462916; cytochrome P450 family 3 subfamily A: 104463044, 104463510.
- 12(13)-EpOME <=> Linoleate. Linoleate + Oxygen + NADPH + H+ <=> 12(13)-EpOME + NADP+ + H2O (R07056, EC 1.14.14.1). Catalysed by cytochrome P450 family 2 subfamily C: 104461775, 104467274; cytochrome P450 family 2 subfamily J: 104462916; cytochrome P450 family 3 subfamily A: 104463044, 104463510.
- 1-(1-Alkenyl)-sn-glycero-3-phosphoethanolamine <=> O-1-Alk-1-enyl-2-acyl-sn-glycero-3-phosphoethanolamine. O-1-Alk-1-enyl-2-acyl-sn-glycero-3-phosphoethanolamine + H2O <=> 1-(1-Alkenyl)-sn-glycero-3-phosphoethanolamine + Carboxylate (R07379, EC 3.1.1.4). Catalysed by secretory phospholipase A2: PLA2G12A, PLA2G10, 104463519, 104464883, 104464884, 104465503, PLA2G12B, PLA2G1B; cytosolic phospholipase A2: 104458563, 104462096, PLA2G4B, PLA2G4F, 104471785, 104471787, 104471789, 104471790, 104471791; calcium-independent phospholipase A2: PLA2G6.
- 1-(1-Alkenyl)-sn-glycero-3-phosphoethanolamine <=> 1-(1-Alkenyl)-sn-glycerol. 1-(1-Alkenyl)-sn-glycero-3-phosphoethanolamine + H2O <=> 1-(1-Alkenyl)-sn-glycerol + Ethanolamine phosphate (R07380, EC 3.1.4.-). Catalysed by ectonucleotide pyrophosphatase/phosphodiesterase family member 6: 104470946.
- 1-(1-Alkenyl)-sn-glycero-3-phosphoethanolamine <=> 1-(1-Alkenyl)-sn-glycero-3-phosphate. 1-(1-Alkenyl)-sn-glycero-3-phosphoethanolamine + H2O <=> 1-(1-Alkenyl)-sn-glycero-3-phosphate + Ethanolamine (R07388, EC 3.1.4.39). Catalysed by ectonucleotide pyrophosphatase/phosphodiesterase family member 2: ENPP2 (104466414); lysophospholipase D: GDPD1 (104458732).
- 4-Fluoromuconolactone <=> 2-Maleylacetate. 4-Fluoromuconolactone + H2O <=> 2-Maleylacetate + Hydrofluoric acid (R08121, EC 3.1.1.45). Catalysed by carboxymethylenebutenolidase: CMBL, 104468790.
- 9-cis-Retinal <=> 9-cis-Retinoic acid. 9-cis-Retinal + Oxygen + H2O <=> 9-cis-Retinoic acid + Hydrogen peroxide (R08384, EC 1.2.3.1). Catalysed by aldehyde oxidase: 104458228, AOX1.
- 9-cis-Retinal <=> 9-cis-Retinoic acid. 9-cis-Retinal + NAD+ + H2O <=> 9-cis-Retinoic acid + NADH + H+ (R08385, EC 1.2.1.36). Catalysed by retinal dehydrogenase: ALDH1A3, ALDH1A2, ALDH1A1.
- 9-cis-Retinol <=> 9-cis-Retinal. 9-cis-Retinol + NADP+ <=> 9-cis-Retinal + NADPH + H+ (R08383, EC 1.1.1.-). Catalysed by retinol dehydrogenase 12: 104467133.
- Allopregnanolone <=> 5alpha-Pregnane-3alpha,17alpha-diol-20-one. Allopregnanolone + [Reduced NADPH---hemoprotein reductase] + Oxygen <=> 5alpha-Pregnane-3alpha,17alpha-diol-20-one + [Oxidized NADPH---hemoprotein reductase] + H2O (R13213, EC 1.14.14.19). Catalysed by steroid 17alpha-monooxygenase / 17alpha-hydroxyprogesterone deacetylase: 104461069.
- N-Acetyl-D-galactosamine <=> N-Acetyl-alpha-D-galactosamine 1-phosphate. N-Acetyl-D-galactosamine + ATP <=> N-Acetyl-alpha-D-galactosamine 1-phosphate + ADP (R08967, EC 2.7.1.157). Catalysed by N-acetylgalactosamine kinase: GALK2 (104467513).
- Links Long-chain acyl-CoA and CoA. Long-chain acyl-CoA + H2O <=> Long-chain fatty acid + CoA (R09450, EC 3.1.2.2). Catalysed by acyl-coenzyme A thioesterase 1/2/4: 104462784, 104466772, 104466930; acyl-coenzyme A thioesterase 7: ACOT7; acyl-coenzyme A thioesterase MBLAC2: MBLAC2 (104470524).
- Phosphatidylinositol-3,4,5-trisphosphate <=> 1-Phosphatidyl-1D-myo-inositol 3,4-bisphosphate. Phosphatidylinositol-3,4,5-trisphosphate + H2O <=> 1-Phosphatidyl-1D-myo-inositol 3,4-bisphosphate + Orthophosphate (R09827, EC 3.1.3.36, 3.1.3.86). Catalysed by inositol polyphosphate 5-phosphatase INPP5B/F: OCRL, INPP5B; phosphatidylinositol-3,4,5-trisphosphate 5-phosphatase 1: INPP5D (104461314); inositol polyphosphate 5-phosphatase INPP5E: INPP5E; synaptojanin: SYNJ2, SYNJ1.
- Leukotriene C4 <=> Leukotriene D4. Leukotriene C4 + H2O <=> Leukotriene D4 + L-Glutamate (R09875, EC 3.4.19.14). Catalysed by gamma-glutamyltranspeptidase / glutathione hydrolase / leukotriene-C4 hydrolase: GGT5, GGT1.
- 2,3-Epoxymenaquinone <=> Menaquinone. 2,3-Epoxymenaquinone + Dithiothreitol <=> Menaquinone + Oxidized dithiothreitol + H2O (R09992, EC 1.17.4.4). Catalysed by vitamin-K-epoxide reductase (warfarin-sensitive): 104462459, 104471619.
- N-Acetylaspartylglutamylglutamate <=> N-Acetylaspartylglutamate. N-Acetylaspartylglutamylglutamate + H2O <=> N-Acetylaspartylglutamate + L-Glutamate (R10688, EC 3.4.17.21). Catalysed by glutamate carboxypeptidase II (folate hydrolase 1): 104464745.
- N-Acetylaspartylglutamate <=> N-Acetyl-L-aspartate. ATP + N-Acetyl-L-aspartate + L-Glutamate <=> ADP + Orthophosphate + N-Acetylaspartylglutamate (R10678, EC 6.3.2.41). Catalysed by beta-citrylglutamate/N-acetylaspartylglutamate synthase: RIMKLB.
- N-Acetylaspartylglutamate <=> N-Acetyl-L-aspartate. N-Acetylaspartylglutamate + H2O <=> N-Acetyl-L-aspartate + L-Glutamate (R10687, EC 3.4.17.21). Catalysed by glutamate carboxypeptidase II (folate hydrolase 1): 104464745.
- Very-long-chain (3R)-3-hydroxyacyl-CoA <=> Very-long-chain 3-oxoacyl-CoA. Very-long-chain (3R)-3-hydroxyacyl-CoA + NADP+ <=> Very-long-chain 3-oxoacyl-CoA + NADPH + H+ (R10826, EC 1.1.1.330). Catalysed by 17beta-estradiol 17-dehydrogenase / very-long-chain 3-oxoacyl-CoA reductase: HSD17B12.
- Very-long-chain (3R)-3-hydroxyacyl-CoA <=> Very-long-chain trans-2,3-dehydroacyl-CoA. Very-long-chain (3R)-3-hydroxyacyl-CoA <=> Very-long-chain trans-2,3-dehydroacyl-CoA + H2O (R10827, EC 4.2.1.134). Catalysed by very-long-chain (3R)-3-hydroxyacyl-CoA dehydratase: HACD4 (104458896), HACD2 (104460215), HACD3 (104464581), HACD1 (104465226).
- 1-Phosphatidyl-1D-myo-inositol 3,5-bisphosphate <=> 1-Phosphatidyl-1D-myo-inositol 5-phosphate. 1-Phosphatidyl-1D-myo-inositol 3,5-bisphosphate + H2O <=> 1-Phosphatidyl-1D-myo-inositol 5-phosphate + Orthophosphate (R10928, EC 3.1.3.95). Catalysed by myotubularin: MTM1; myotubularin-related protein 1/2: MTMR2 (104458416), MTMR1 (104458848); myotubularin-related protein 3/4: MTMR4 (104470176), MTMR3 (104471872); myotubularin-related protein 6/7/8: MTMR8 (104462577), MTMR6 (104464180), MTMR7 (104467775); myotubularin-related protein 14: MTMR14 (104471474).
- 1-Phosphatidyl-1D-myo-inositol 5-phosphate <=> 1-Phosphatidyl-D-myo-inositol 4,5-bisphosphate. ATP + 1-Phosphatidyl-1D-myo-inositol 5-phosphate <=> ADP + 1-Phosphatidyl-D-myo-inositol 4,5-bisphosphate (R05803, EC 2.7.1.149). Catalysed by 1-phosphatidylinositol-5-phosphate 4-kinase: PIP4K2B (104457733), PIP4K2A (104468835).
- (S)-2-Aminobutanoate <=> 2-Oxobutanoate. (S)-2-Aminobutanoate + 2-Oxoglutarate <=> 2-Oxobutanoate + L-Glutamate (R10991, EC 2.6.1.42). Catalysed by branched-chain amino acid aminotransferase: BCAT1.
- (S)-2-Aminobutanoate <=> 2-Oxobutanoate. L-Alanine + 2-Oxobutanoate <=> Pyruvate + (S)-2-Aminobutanoate (R10992, EC 2.6.1.44). Catalysed by alanine-glyoxylate transaminase / (R)-3-amino-2-methylpropionate-pyruvate transaminase: AGXT2.
- (S)-2-Aminobutanoate <=> gamma-L-Glutamyl-L-2-aminobutyrate. ATP + L-Glutamate + (S)-2-Aminobutanoate <=> ADP + Orthophosphate + gamma-L-Glutamyl-L-2-aminobutyrate (R10993, EC 6.3.2.2). Catalysed by glutamate---cysteine ligase catalytic subunit: GCLC; glutamate---cysteine ligase regulatory subunit: GCLM.
- 1-Phosphatidyl-1D-myo-inositol 3,5-bisphosphate <=> 1-Phosphatidyl-1D-myo-inositol 3-phosphate. 1-Phosphatidyl-1D-myo-inositol 3,5-bisphosphate + H2O <=> 1-Phosphatidyl-1D-myo-inositol 3-phosphate + Orthophosphate (R12124, EC 3.1.3.-). Catalysed by phosphatidylinositol 3,5-bisphosphate 5-phosphatase: FIG4 (104458353).
- Polyprenol <=> Dolichol. Dolichol + NADP+ <=> Polyprenol + NADPH + H+ (R12299, EC 1.3.1.94). Catalysed by 3-oxo-5-alpha-steroid 4-dehydrogenase 3 / polyprenol reductase: SRD5A3.
- Dolichol <=> Dolichyl phosphate. CTP + Dolichol <=> CDP + Dolichyl phosphate (R01018, EC 2.7.1.108). Catalysed by dolichol kinase: DOLK (104470593).
- Dolichol <=> Dolichal. Dolichol + NADP+ <=> Dolichal + NADPH + H+ (R13403, EC 1.1.1.441). Catalysed by polyprenol dehydrogenase [NAD(P)H]: DHRSX (104464872).
- Dolichal <=> ditrans,polycis-Polyprenal. Dolichal + NADP+ <=> ditrans,polycis-Polyprenal + NADPH + H+ (R13444, EC 1.3.1.94). Catalysed by 3-oxo-5-alpha-steroid 4-dehydrogenase 3 / polyprenol reductase: SRD5A3.
- C22972 <=> C22966 + Hexadecanoic acid. C22972 + H2O <=> C22966 + Hexadecanoic acid (R12687, EC 3.-.-.-). Catalysed by GPI inositol-deacylase: PGAP1.
- Type II A antigen <=> III3,IV2Fuca,IV3GalNAca-nLc4-Cer. Type II A antigen + GDP-L-fucose <=> III3,IV2Fuca,IV3GalNAca-nLc4-Cer + GDP (R13173, EC 2.4.1.65). Catalysed by galactoside 3(4)-fucosyltransferase 3: 104467640.
- 5alpha-Pregnane-3,20-dione <=> 5alpha-Pregnan-17alpha-ol-3,20-dione. 5alpha-Pregnane-3,20-dione + [Reduced NADPH---hemoprotein reductase] + Oxygen <=> 5alpha-Pregnan-17alpha-ol-3,20-dione + [Oxidized NADPH---hemoprotein reductase] + H2O (R13212, EC 1.14.14.19). Catalysed by steroid 17alpha-monooxygenase / 17alpha-hydroxyprogesterone deacetylase: 104461069.
- (GlcN)1 (Man)3 (EtN)2 (P)2 (protein)1 (Ino-P)1 <=> (GalNAc)1 (GlcN)1 (Man)3 (EtN)2 (P)2 (protein)1 (Ino-P)1. UDP-N-acetyl-D-galactosamine + G13046 <=> UDP + G13350 (R13390). Catalysed by post-GPI attachment to proteins factor 4: PGAP4 (104470478).
- Polyprenol <=> ditrans,polycis-Polyprenal. Polyprenol + NAD+ <=> ditrans,polycis-Polyprenal + NADH + H+ (R13402, EC 1.1.1.441). Catalysed by polyprenol dehydrogenase [NAD(P)H]: DHRSX.
- 21-Deoxycortisol <=> 11beta-Hydroxyandrost-4-ene-3,17-dione. 21-Deoxycortisol + [Reduced NADPH---hemoprotein reductase] + Oxygen <=> 11beta-Hydroxyandrost-4-ene-3,17-dione + Acetate + [Oxidized NADPH---hemoprotein reductase] + H2O (R13460, EC 1.14.14.32). Catalysed by steroid 17alpha-monooxygenase / 17alpha-hydroxyprogesterone deacetylase: 104461069.
- Acyl-[acyl-carrier protein] + Malonyl-[acyl-carrier protein] <=> 3-Oxoacyl-[acyl-carrier protein] + CO2 + Acyl-carrier protein (R02768, EC 2.3.1.179). Catalysed by 3-oxoacyl-[acyl-carrier-protein] synthase II: OXSM.

Other genes on the map:
- 104465670: cytochrome b-c1 complex subunit Rieske, mitochondrial [K00411; EC 7.1.1.8]
- 104472250: LOW QUALITY PROTEIN: cytochrome b-c1 complex subunit 1, mitochondrial [K00414]
- 104471051: cytochrome b-c1 complex subunit 2, mitochondrial [K00415]
- 104460363: cytochrome b-c1 complex subunit 6, mitochondrial [K00416]
- 104468443: cytochrome b-c1 complex subunit 8 [K00418]
- 104465931: cytochrome b-c1 complex subunit 10 [K00420]
- 104461149: LOW QUALITY PROTEIN: acyl-CoA desaturase-like [K00507; EC 1.14.19.1]
- 104464268: galactosylgalactosylxylosylprotein 3-beta-glucuronosyltransferase 1-like [K00735; EC 2.4.1.135]
- B3GAT1 (104465620): galactosylgalactosylxylosylprotein 3-beta-glucuronosyltransferase 1 [K00735; EC 2.4.1.135]
- ST6GAL2 (104467526): LOW QUALITY PROTEIN: beta-galactoside alpha-2,6-sialyltransferase 2 [K00779; EC 2.4.3.1]
- ATP4B (104457839): potassium-transporting ATPase subunit beta [K01543; EC 7.2.2.19]
- ATP12A (104461546): potassium-transporting ATPase alpha chain 2 [K01544; EC 7.2.2.19]
- GLCE (104469611): D-glucuronyl C5-epimerase [K01793; EC 5.1.3.17]
- ATP5PB (104471656): ATP synthase F(0) complex subunit B1, mitochondrial [K02127]
- ATP5MC3 (104460170): ATP synthase F(0) complex subunit C3, mitochondrial [K02128]
- ATP5MC1 (104460734): ATP synthase F(0) complex subunit C1, mitochondrial [K02128]
- ATP5MF (104458854): ATP synthase subunit f, mitochondrial [K02130]
- ATP5PF (104469880): ATP synthase-coupling factor 6, mitochondrial [K02131]
- ATP5F1A (104471637): LOW QUALITY PROTEIN: ATP synthase subunit alpha, mitochondrial [K02132]
- ATP5F1D (104472146): ATP synthase subunit delta, mitochondrial [K02134]
- ATP5F1E (104472372): ATP synthase subunit epsilon, mitochondrial [K02135]
- ATP5F1C (104459520): ATP synthase subunit gamma, mitochondrial isoform X1 [K02136]
- ATP5PO (104470163): ATP synthase subunit O, mitochondrial [K02137]
- ATP5PD (104458954): ATP synthase subunit d, mitochondrial isoform X1 [K02138]
- ATP6V1H (104463317): V-type proton ATPase subunit H isoform X1 [K02144]
- ATP6V1A (104472296): V-type proton ATPase catalytic subunit A [K02145; EC 7.1.2.2]
- 104464027: V-type proton ATPase subunit d 2 [K02146]
- ATP6V0D1 (104467581): V-type proton ATPase subunit d 1 [K02146]
- ATP6V1B2 (104471621): V-type proton ATPase subunit B, brain isoform [K02147]
- ATP6V1C1 (104461759): V-type proton ATPase subunit C 1 [K02148]
- ATP6V1C2 (104462774): V-type proton ATPase subunit C 2 [K02148]
- ATP6V1D (104459005): V-type proton ATPase subunit D [K02149]
- ATP6V1E1 (104464690): V-type proton ATPase subunit E 1 [K02150]
- 104465614: V-type proton ATPase subunit G 1-like [K02152]
- ATP6V1G3 (104466694): V-type proton ATPase subunit G 3 [K02152]
- ATP6V0A4 (104457593): V-type proton ATPase 116 kDa subunit a isoform 4 [K02154]
- ATP6V0A2 (104465881): V-type proton ATPase 116 kDa subunit a isoform 2 [K02154]
- ATP6V0A1 (104470183): V-type proton ATPase 116 kDa subunit a isoform 1 [K02154]
- ATP6V0C (104460544): V-type proton ATPase 16 kDa proteolipid subunit [K02155]
- 104459617: cytochrome c oxidase assembly protein COX11, mitochondrial [K02258]
- 104469002: cytochrome c oxidase subunit 4 isoform 1, mitochondrial isoform X1 [K02263]
- 104459844: cytochrome c oxidase subunit 5A, mitochondrial [K02264]
- 104458515: cytochrome c oxidase subunit 6A1, mitochondrial [K02266]
- 104464825: cytochrome c oxidase subunit 6B1 [K02267]
- 104462881: cytochrome c oxidase subunit 6C [K02268]
- 104458593: cytochrome c oxidase subunit 7A2, mitochondrial [K02270]
- COX7A2L (104460350): cytochrome c oxidase subunit 7A-related protein, mitochondrial [K02270]
- 104457419: cytochrome c oxidase subunit 7B, mitochondrial-like [K02271]
- 104468107: cytochrome c oxidase subunit 7C, mitochondrial [K02272]
- GNPDA2 (104459930): glucosamine-6-phosphate isomerase 2 isoform X1 [K02564; EC 3.5.99.6]
- 104472016: glucosamine-6-phosphate isomerase 1 [K02564; EC 3.5.99.6]
- 104468211: LOW QUALITY PROTEIN: bifunctional heparan sulfate N-deacetylase/N-sulfotransferase 1-like [K02576; EC 3.5.1.-, 2.8.2.8]
- NDST2 (104465249): bifunctional heparan sulfate N-deacetylase/N-sulfotransferase 2 isoform X1 [K02577; EC 3.5.1.-, 2.8.2.8]
- 104472474: bifunctional heparan sulfate N-deacetylase/N-sulfotransferase 3-like [K02578; EC 3.5.1.-, 2.8.2.8]
- SLC33A1 (104463267): acetyl-coenzyme A transporter 1 [K03372; EC 2.3.1.-]
- ATP6V0B (104459006): V-type proton ATPase 21 kDa proteolipid subunit [K03661]
- ATP6AP1 (104468694): V-type proton ATPase subunit S1 [K03662]
- ST3GAL6 (104467961): type 2 lactosamine alpha-2,3-sialyltransferase isoform X1 [K03792; EC 2.4.3.6]
- NDUFS6 (104468232): NADH dehydrogenase [ubiquinone] iron-sulfur protein 6, mitochondrial [K03939]
- NDUFV3 (104463087): NADH dehydrogenase [ubiquinone] flavoprotein 3, mitochondrial [K03944]
- NDUFA2 (104463753): NADH dehydrogenase [ubiquinone] 1 alpha subcomplex subunit 2 [K03946]
- NDUFA3 (104466093): NADH dehydrogenase [ubiquinone] 1 alpha subcomplex subunit 3 [K03947]
- COXFA4 (104460105): cytochrome c oxidase subunit NDUFA4 [K03948]
- 104470386: NADH dehydrogenase [ubiquinone] 1 alpha subcomplex subunit 5-like [K03949]
- NDUFA5 (104471988): NADH dehydrogenase [ubiquinone] 1 alpha subcomplex subunit 5 [K03949]
- NDUFA6 (104457823): NADH dehydrogenase [ubiquinone] 1 alpha subcomplex subunit 6 [K03950]
- NDUFA8 (104460334): NADH dehydrogenase [ubiquinone] 1 alpha subcomplex subunit 8 [K03952]
- NDUFA9 (104465453): NADH dehydrogenase [ubiquinone] 1 alpha subcomplex subunit 9, mitochondrial [K03953]
- NDUFA10 (104466669): NADH dehydrogenase [ubiquinone] 1 alpha subcomplex subunit 10, mitochondrial [K03954]
- NDUFA11 (104462029): NADH dehydrogenase [ubiquinone] 1 alpha subcomplex subunit 11 [K03956]
- NDUFB1 (104460303): NADH dehydrogenase [ubiquinone] 1 beta subcomplex subunit 1 [K03957]
- NDUFB3 (104469808): NADH dehydrogenase [ubiquinone] 1 beta subcomplex subunit 3 [K03959]
- NDUFB4 (104469362): NADH dehydrogenase [ubiquinone] 1 beta subcomplex subunit 4 [K03960]
- NDUFB5 (104469747): NADH dehydrogenase [ubiquinone] 1 beta subcomplex subunit 5, mitochondrial [K03961]
- NDUFB6 (104470864): NADH dehydrogenase [ubiquinone] 1 beta subcomplex subunit 6 [K03962]
- NDUFB8 (104467617): NADH dehydrogenase [ubiquinone] 1 beta subcomplex subunit 8, mitochondrial [K03964]
- NDUFB9 (104463007): NADH dehydrogenase [ubiquinone] 1 beta subcomplex subunit 9 [K03965]
- NDUFB10 (104457988): NADH dehydrogenase [ubiquinone] 1 beta subcomplex subunit 10 [K03966]
- 104458225: NADH dehydrogenase [ubiquinone] 1 subunit C2-like [K03968]
- PIGK (104470291): GPI-anchor transamidase [K05290]
- PIGT (104462746): GPI transamidase component PIG-T [K05292]
- PIGU (104458096): phosphatidylinositol glycan anchor biosynthesis class U protein [K05293]
- 104462236: cytochrome c [K08738]
- B4GALNT3 (104463140): beta-1,4-N-acetylgalactosaminyltransferase 3 [K09656; EC 2.4.1.244]
- CHST8 (104471479): carbohydrate sulfotransferase 8 [K09672; EC 2.8.2.-]
- CHST9 (104471697): carbohydrate sulfotransferase 9 [K09673; EC 2.8.2.-]
- CHST10 (104470229): carbohydrate sulfotransferase 10 [K09674; EC 2.8.2.-]
- 104463039: fatty acid desaturase 1-like [K10224; EC 1.14.19.44]
- 104471831: fatty acid desaturase 1-like [K10224; EC 1.14.19.44]
- 104471841: fatty acid desaturase 1-like [K10224; EC 1.14.19.44]
- PFKFB2 (104467122): 6-phosphofructo-2-kinase/fructose-2, 6-bisphosphatase 2 [K19029; EC 2.7.1.105, 3.1.3.46]
- 104459052: 6-phosphofructo-2-kinase/fructose-2, 6-bisphosphatase 4 isoform X1 [K19030; EC 2.7.1.105, 3.1.3.46]

The pathway described above: Metabolic pathways - Pterocles gutturalis (yellow-throated sandgrouse)
KEGG pathway pguu01100

Modules complete in this genome:
- Steroid hormone biosynthesis, cholesterol => pregnenolone => progesterone (M00107)
- C19/C18-Steroid hormone biosynthesis, pregnenolone => androstenedione => estrone (M00110)
- GABA (gamma-Aminobutyrate) shunt (M00027)
- Thyroid hormone biosynthesis, tyrosine => triiodothyronine/thyroxine (M00043)
- C10-C20 isoprenoid biosynthesis, non-plant eukaryotes (M00367)
- Adenine ribonucleotide biosynthesis, IMP => ADP,ATP (M00049)
- Guanine ribonucleotide biosynthesis, IMP => GDP,GTP (M00050)
- Pyrimidine ribonucleotide biosynthesis, UMP => UDP/UTP,CDP/CTP (M00052)
- Inositol phosphate metabolism, PI=> PIP2 => Ins(1,4,5)P3 => Ins(1,3,4,5)P4 (M00130)
- Inositol phosphate metabolism, Ins(1,3,4)P3 => phytate (M00132)
- Polyamine biosynthesis, arginine => ornithine => putrescine (M00134)
- Deoxyribonucleotide biosynthesis, ADP/GDP/CDP/UDP => dATP/dGTP/dCTP/dUTP (M00053)
- beta-Oxidation, acyl-CoA synthesis (M00086)
- GABA biosynthesis, eukaryotes, putrescine => GABA (M00135)
- Lactosylceramide biosynthesis (M00066)
- C1-unit interconversion, eukaryotes (M00141)
- N-glycan precursor biosynthesis (M00055)
- Glycosaminoglycan biosynthesis, chondroitin sulfate backbone (M00058)
- Cysteine biosynthesis, homocysteine + serine => cysteine (M00338)
- Melatonin biosynthesis, animals, tryptophan => serotonin => melatonin (M00037)
- Succinate dehydrogenase (ubiquinone) (M00148)
- Citrate cycle, second carbon oxidation, 2-oxoglutarate => oxaloacetate (M00011)
- Glycolysis, core module involving three-carbon compounds (M00002)
- Gluconeogenesis, oxaloacetate => fructose-6P (M00003)
- Pentose phosphate pathway (Pentose phosphate cycle) (M00004)
- PRPP biosynthesis, ribose-5P => PRPP (M00005)
- Pentose phosphate pathway, oxidative phase, glucose-6P => ribulose-5P (M00006)
- Glycolysis (Embden-Meyerhof pathway), glucose => pyruvate (M00001)
- Fatty acid elongation in endoplasmic reticulum (M00415)
- Pentose phosphate pathway, non-oxidative phase, fructose-6P => ribose-5P (M00007)
- Glucuronate pathway (uronate pathway) (M00014)
- Proline biosynthesis, glutamate => proline (M00015)
- Acylglycerol degradation (M00098)
- Sphingosine biosynthesis (M00099)
- UDP-Glc biosynthesis, Glc => UDP-Glc (M00549)
- Betaine biosynthesis, choline => betaine (M00555)
- Galactose degradation, Leloir pathway, galactose => alpha-D-glucose-1P (M00632)
- UDP-Gal biosynthesis, Gal => UDP-Gal (M00554)
- Sulfoglycolipids biosynthesis, ceramide/1-alkyl-2-acylglycerol => sulfatide/seminolipid (M00067)
- Glycosphingolipid biosynthesis, globo-series, LacCer => Gb4Cer (M00068)
- Glycosphingolipid biosynthesis, ganglio series, LacCer => GT3 (M00069)
- Glycosphingolipid biosynthesis, lacto-series, LacCer => Lc4Cer (M00070)
- Glycosphingolipid biosynthesis, neolacto-series, LacCer => nLc4Cer (M00071)
- N-glycosylation by oligosaccharyltransferase (M00072)
- Keratan sulfate degradation (M00079)
- Fatty acid biosynthesis, initiation (M00082)
- Fatty acid biosynthesis, elongation (M00083)
- Pyruvate oxidation, pyruvate => acetyl-CoA (M00307)
- Fatty acid elongation in mitochondria (M00085)
- beta-Oxidation (M00087)
- Triacylglycerol biosynthesis (M00089)
- Phosphatidylcholine (PC) biosynthesis, choline => PC (M00090)
- Phosphatidylcholine (PC) biosynthesis, PE => PC (M00091)
- Phosphatidylethanolamine (PE) biosynthesis, ethanolamine => PE (M00092)
- Ceramide biosynthesis (M00094)
- beta-Oxidation, peroxisome, VLCFA (M00861)
- Tetrahydrobiopterin biosynthesis, GTP => BH4 (M00842)
- Glycogen degradation, glycogen => glucose-6P (M00855)
- Molybdenum cofactor biosynthesis, GTP => molybdenum cofactor (M00880)
- UDP-GlcNAc biosynthesis, eukaryotes, Fru-6P => UDP-GlcNAc (M00892)
- Proline metabolism (M00972)
- Guanine ribonucleotide degradation, GMP => Urate (M00959)
- CMP-Neu5Ac/Neu5Gc biosynthesis, animals, UDP-GlcNAc => CMP-Neu5Ac => CMP-Neu5Gc (M00955)
- Adenine ribonucleotide degradation, AMP => Urate (M00958)
- GDP-L-Fuc biosynthesis, GDP-Man => GDP-L-Fuc (M01016)
- GDP-Man biosynthesis, Man => GDP-Man (M01015)
- GDP-Man biosynthesis, Fru-6P => GDP-Man (M01000)
- C19-Steroid hormone biosynthesis, pregnenolone => testosterone => dihydrotestosterone (M00976)

Related pathways:
- Glycolysis / Gluconeogenesis; Citrate cycle (TCA cycle); Pentose phosphate pathway; Pentose and glucuronate interconversions; Fructose and mannose metabolism; Galactose metabolism; Ascorbate and aldarate metabolism; Fatty acid biosynthesis; Fatty acid elongation; Fatty acid degradation; Steroid biosynthesis; Primary bile acid biosynthesis; Ubiquinone and other terpenoid-quinone biosynthesis; Steroid hormone biosynthesis; Oxidative phosphorylation; Arginine biosynthesis; Purine metabolism; Caffeine metabolism; Pyrimidine metabolism; Alanine, aspartate and glutamate metabolism; Glycine, serine and threonine metabolism; Cysteine and methionine metabolism; Valine, leucine and isoleucine degradation; Valine, leucine and isoleucine biosynthesis; Lysine degradation; Arginine and proline metabolism; Histidine metabolism; Tyrosine metabolism; Phenylalanine metabolism; Tryptophan metabolism; Phenylalanine, tyrosine and tryptophan biosynthesis; beta-Alanine metabolism; Taurine and hypotaurine metabolism; Phosphonate and phosphinate metabolism; Selenocompound metabolism; D-Amino acid metabolism; Glutathione metabolism; Starch and sucrose metabolism; N-Glycan biosynthesis; Other glycan degradation; Mucin type O-glycan biosynthesis; Various types of N-glycan biosynthesis; Other types of O-glycan biosynthesis; Mannose type O-glycan biosynthesis; Amino sugar and nucleotide sugar metabolism; Glycosaminoglycan degradation; Glycosaminoglycan biosynthesis - chondroitin sulfate / dermatan sulfate; Glycosaminoglycan biosynthesis - keratan sulfate; Glycosaminoglycan biosynthesis - heparan sulfate / heparin; Glycerolipid metabolism; Inositol phosphate metabolism; Glycosylphosphatidylinositol (GPI)-anchor biosynthesis; Glycerophospholipid metabolism; Ether lipid metabolism; Arachidonic acid metabolism; Linoleic acid metabolism; alpha-Linolenic acid metabolism; Sphingolipid metabolism; Glycosphingolipid biosynthesis - lacto and neolacto series; Glycosphingolipid biosynthesis - globo and isoglobo series; Glycosphingolipid biosynthesis - ganglio series; Pyruvate metabolism; Glyoxylate and dicarboxylate metabolism; Propanoate metabolism; Butanoate metabolism; One carbon pool by folate; Thiamine metabolism; Riboflavin metabolism; Vitamin B6 metabolism; Nicotinate and nicotinamide metabolism; Pantothenate and CoA biosynthesis; Biotin metabolism; Lipoic acid metabolism; Folate biosynthesis; Retinol metabolism; Porphyrin metabolism; Terpenoid backbone biosynthesis; Nitrogen metabolism; Sulfur metabolism; Metabolism of xenobiotics by cytochrome P450; Drug metabolism - cytochrome P450; Drug metabolism - other enzymes; Biosynthesis of unsaturated fatty acids
